A KEGG organism pathway
Organism: Brevundimonas sp. NIBR11 (Prokaryotes > Bacteria > Alphaproteobacteria > Brevundimonas)
Derived from the reference map by orthology, which does not show that the pathway is active here.
Only part of this genome's gene assignments is listed here.

Genes:
  ligD_2 (KKHFBJBL_03002): bifunctional non-homologous end joining protein LigD [K01971; EC 6.5.1.1]
  ku (KKHFBJBL_02977): DNA end-binding protein Ku [K10979]

This pathway is Non-homologous end-joining - Brevundimonas sp. NIBR11.
KEGG pathway bren03450
Class: Genetic Information Processing > Replication and repair

Nonhomologous end joining (NHEJ) eliminates DNA double-strand breaks (DSBs) by direct ligation. NHEJ involves binding of the KU heterodimer to double-stranded DNA ends, recruitment of DNA-PKcs (MRX complex in yeast), processing of ends, and recruitment of the DNA ligase IV (LIG4)-XRCC4 complex, which brings about ligation. A recent study shows that bacteria accomplish NHEJ using just two proteins (Ku and DNA ligase), whereas eukaryotes require many factors. NHEJ repairs DSBs at all stages of the cell cycle, bringing about the ligation of two DNA DSBs without the need for sequence homology, and so is error-prone.
